Pathway: Valine, leucine and isoleucine degradation - Streptomyces sp. Go-475
KEGG pathway stpg00280
Organism: Streptomyces sp. Go-475 (Prokaryotes > Bacteria > Actinomycetota > Streptomyces)
The steps and any description are KEGG's general ones. This genome's genes are matched to them by orthology.
Only part of this genome's gene assignments is listed here.
Class: Metabolism > Amino acid metabolism

Reactions
4-Methyl-2-oxopentanoate + Thiamin diphosphate => 3-Methyl-1-hydroxybutyl-ThPP. 4-Methyl-2-oxopentanoate + Thiamin diphosphate <=> 3-Methyl-1-hydroxybutyl-ThPP + CO2 (R07601, EC 1.2.4.4). Catalysed by 2-oxoisovalerate dehydrogenase E1 component subunit alpha: bkdA1 (C1703_19840), bkdA2 (C1703_19905).
3-Methyl-1-hydroxybutyl-ThPP + Enzyme N6-(lipoyl)lysine <=> [Dihydrolipoyllysine-residue (2-methylpropanoyl)transferase] S-(3-methylbutanoyl)dihydrolipoyllysine + Thiamin diphosphate (R07602, EC 1.2.4.4). Catalysed by 2-oxoisovalerate dehydrogenase E1 component subunit alpha: bkdA1, bkdA2.
[Dihydrolipoyllysine-residue (2-methylpropanoyl)transferase] S-(3-methylbutanoyl)dihydrolipoyllysine => 3-Methylbutanoyl-CoA + Enzyme N6-(dihydrolipoyl)lysine. 3-Methylbutanoyl-CoA + Enzyme N6-(dihydrolipoyl)lysine <=> CoA + [Dihydrolipoyllysine-residue (2-methylpropanoyl)transferase] S-(3-methylbutanoyl)dihydrolipoyllysine (R04097, EC 2.3.1.168). Catalysed by 2-oxoisovalerate dehydrogenase E2 component (dihydrolipoyl transacylase): pdhC (C1703_19915).
Enzyme N6-(dihydrolipoyl)lysine => Enzyme N6-(lipoyl)lysine. Enzyme N6-(dihydrolipoyl)lysine + NAD+ <=> Enzyme N6-(lipoyl)lysine + NADH + H+ (R07618, EC 1.8.1.4). Catalysed by dihydrolipoyl dehydrogenase: pdhD (C1703_10265), lpd (C1703_30910).
3-Methylbutanoyl-CoA => 3-Methylcrotonyl-CoA. 3-Methylbutanoyl-CoA + FAD <=> 3-Methylcrotonyl-CoA + FADH2 (R04095, EC 1.3.8.7). Catalysed by acyl-CoA dehydrogenase: bbsG (C1703_07140).
(S)-3-Hydroxy-3-methylglutaryl-CoA => Acetoacetate. (S)-3-Hydroxy-3-methylglutaryl-CoA <=> Acetyl-CoA + Acetoacetate (R01360, EC 4.1.3.4). Catalysed by hydroxymethylglutaryl-CoA lyase: yngG (C1703_13915).
Propanoyl-CoA => (S)-Methylmalonyl-CoA. ATP + Propanoyl-CoA + HCO3- <=> ADP + Orthophosphate + (S)-Methylmalonyl-CoA (R01859, EC 6.4.1.3). Catalysed by propionyl-CoA/long-chain acyl-CoA carboxylase carboxyl transferase subunit: accD2 (C1703_24660).
(R)-Methylmalonyl-CoA <=> Succinyl-CoA (R00833, EC 5.4.99.2). Catalysed by methylmalonyl-CoA mutase: mutB1 (C1703_31810), mutA (C1703_31815); methylmalonyl-CoA mutase, N-terminal domain: scpA3 (C1703_24395).
3-Methyl-2-oxobutanoic acid + Thiamin diphosphate => 2-Methyl-1-hydroxypropyl-ThPP. 3-Methyl-2-oxobutanoic acid + Thiamin diphosphate <=> 2-Methyl-1-hydroxypropyl-ThPP + CO2 (R07599, EC 1.2.4.4). Catalysed by 2-oxoisovalerate dehydrogenase E1 component subunit alpha: bkdA1, bkdA2.
2-Methyl-1-hydroxypropyl-ThPP + Enzyme N6-(lipoyl)lysine <=> [Dihydrolipoyllysine-residue (2-methylpropanoyl)transferase] S-(2-methylpropanoyl)dihydrolipoyllysine + Thiamin diphosphate (R07600, EC 1.2.4.4). Catalysed by 2-oxoisovalerate dehydrogenase E1 component subunit alpha: bkdA1, bkdA2.
(S)-3-Methyl-2-oxopentanoic acid + Thiamin diphosphate => 2-Methyl-1-hydroxybutyl-ThPP. (S)-3-Methyl-2-oxopentanoic acid + Thiamin diphosphate <=> 2-Methyl-1-hydroxybutyl-ThPP + CO2 (R07603, EC 1.2.4.4). Catalysed by 2-oxoisovalerate dehydrogenase E1 component subunit alpha: bkdA1, bkdA2.
Enzyme N6-(lipoyl)lysine + 2-Methyl-1-hydroxybutyl-ThPP => [Dihydrolipoyllysine-residue (2-methylpropanoyl)transferase] S-(2-methylbutanoyl)dihydrolipoyllysine + Thiamin diphosphate. 2-Methyl-1-hydroxybutyl-ThPP + Enzyme N6-(lipoyl)lysine <=> [Dihydrolipoyllysine-residue (2-methylpropanoyl)transferase] S-(2-methylbutanoyl)dihydrolipoyllysine + Thiamin diphosphate (R07604, EC 1.2.4.4). Catalysed by 2-oxoisovalerate dehydrogenase E1 component subunit alpha: bkdA1, bkdA2.
[Dihydrolipoyllysine-residue (2-methylpropanoyl)transferase] S-(2-methylbutanoyl)dihydrolipoyllysine => (S)-2-Methylbutanoyl-CoA + Enzyme N6-(dihydrolipoyl)lysine. (S)-2-Methylbutanoyl-CoA + Enzyme N6-(dihydrolipoyl)lysine <=> CoA + [Dihydrolipoyllysine-residue (2-methylpropanoyl)transferase] S-(2-methylbutanoyl)dihydrolipoyllysine (R03174, EC 2.3.1.168). Catalysed by 2-oxoisovalerate dehydrogenase E2 component (dihydrolipoyl transacylase): pdhC.
(S)-2-Methylbutanoyl-CoA => 2-Methylbut-2-enoyl-CoA. (S)-2-Methylbutanoyl-CoA + Acceptor <=> 2-Methylbut-2-enoyl-CoA + Reduced acceptor (R03172, EC 1.3.8.7). Catalysed by acyl-CoA dehydrogenase: bbsG.
2-Methylbut-2-enoyl-CoA => (2S,3S)-3-Hydroxy-2-methylbutanoyl-CoA. (2S,3S)-3-Hydroxy-2-methylbutanoyl-CoA <=> 2-Methylbut-2-enoyl-CoA + H2O (R04204, EC 4.2.1.17). Catalysed by 3-hydroxyacyl-CoA dehydrogenase / enoyl-CoA hydratase / 3-hydroxybutyryl-CoA epimerase: fadJ2 (C1703_34245).
(2S,3S)-3-Hydroxy-2-methylbutanoyl-CoA <=> 2-Methylacetoacetyl-CoA. (2S,3S)-3-Hydroxy-2-methylbutanoyl-CoA + NAD+ <=> 2-Methylacetoacetyl-CoA + NADH + H+ (R04203, EC 1.1.1.35). Catalysed by 3-hydroxyacyl-CoA dehydrogenase / enoyl-CoA hydratase / 3-hydroxybutyryl-CoA epimerase: fadJ2.
2-Methylacetoacetyl-CoA => Propanoyl-CoA + Acetyl-CoA. Propanoyl-CoA + Acetyl-CoA <=> CoA + 2-Methylacetoacetyl-CoA (R00927, EC 2.3.1.16). Catalysed by acetyl-CoA acyltransferase: fadA1 (C1703_05165), fadA2 (C1703_09370), fadA3 (C1703_11065), paaJ1 (C1703_30325).
Acetyl-CoA <=> Acetoacetyl-CoA. 2 Acetyl-CoA <=> CoA + Acetoacetyl-CoA (R00238, EC 2.3.1.16). Catalysed by acetyl-CoA acyltransferase: fadA1, fadA2, fadA3, paaJ1.
[Dihydrolipoyllysine-residue (2-methylpropanoyl)transferase] S-(2-methylpropanoyl)dihydrolipoyllysine => 2-Methylpropanoyl-CoA + Enzyme N6-(dihydrolipoyl)lysine. 2-Methylpropanoyl-CoA + Enzyme N6-(dihydrolipoyl)lysine <=> CoA + [Dihydrolipoyllysine-residue (2-methylpropanoyl)transferase] S-(2-methylpropanoyl)dihydrolipoyllysine (R02662, EC 2.3.1.168). Catalysed by 2-oxoisovalerate dehydrogenase E2 component (dihydrolipoyl transacylase): pdhC.
2-Methylpropanoyl-CoA => 2-Methylprop-2-enoyl-CoA. 2-Methylpropanoyl-CoA + Acceptor <=> 2-Methylprop-2-enoyl-CoA + Reduced acceptor (R02661, EC 1.3.8.7). Catalysed by acyl-CoA dehydrogenase: bbsG.
2-Methylprop-2-enoyl-CoA => (S)-3-Hydroxyisobutyryl-CoA. 2-Methylprop-2-enoyl-CoA + H2O <=> (S)-3-Hydroxyisobutyryl-CoA (R04224, EC 4.2.1.17). Catalysed by 3-hydroxyacyl-CoA dehydrogenase / enoyl-CoA hydratase / 3-hydroxybutyryl-CoA epimerase: fadJ2.
(S)-3-Hydroxyisobutyrate <=> (S)-Methylmalonate semialdehyde. (S)-3-Hydroxyisobutyrate + NAD+ <=> (S)-Methylmalonate semialdehyde + NADH + H+ (R05066, EC 1.1.1.31). Catalysed by 3-hydroxyisobutyrate dehydrogenase: garR1 (C1703_02800).
3-Methylcrotonyl-CoA <=> 3-Hydroxyisovaleryl-CoA. 3-Hydroxyisovaleryl-CoA <=> 3-Methylcrotonyl-CoA + H2O (R04137, EC 4.2.1.17). Catalysed by 3-hydroxyacyl-CoA dehydrogenase / enoyl-CoA hydratase / 3-hydroxybutyryl-CoA epimerase: fadJ2.
Acetoacetate <=> Acetoacetyl-CoA. Succinyl-CoA + Acetoacetate <=> Succinate + Acetoacetyl-CoA (R00410, EC 2.8.3.5). Catalysed by 3-oxoacid CoA-transferase subunit B: scoB (C1703_34090).
Acetoacetate => Acetoacetyl-CoA. ATP + Acetoacetate + CoA <=> AMP + Diphosphate + Acetoacetyl-CoA (R01357, EC 6.2.1.16). Catalysed by acetoacetyl-CoA synthetase: acsA1 (C1703_05505), acsA4 (C1703_36160).
L-Valine <=> 3-Methyl-2-oxobutanoic acid. L-Valine + H2O + NAD+ <=> 3-Methyl-2-oxobutanoic acid + Ammonia + NADH + H+ (R01434, EC 1.4.1.23). Catalysed by valine dehydrogenase (NAD+): vdh (C1703_18600).
2-Methyl-3-oxopropanoate => Propanoyl-CoA. 2-Methyl-3-oxopropanoate + CoA + NAD+ <=> Propanoyl-CoA + CO2 + NADH + H+ (R00922, EC 1.2.1.27). Catalysed by malonate-semialdehyde dehydrogenase (acetylating) / methylmalonate-semialdehyde dehydrogenase: mmsA1 (C1703_13480).
L-3-Aminoisobutanoate <=> (S)-Methylmalonate semialdehyde. L-3-Aminoisobutanoate + 2-Oxoglutarate <=> (S)-Methylmalonate semialdehyde + L-Glutamate (R04188, EC 2.6.1.22). Catalysed by 4-aminobutyrate aminotransferase / (S)-3-amino-2-methylpropionate transaminase / 5-aminovalerate transaminase: gabT (C1703_28655).
